Purine synthesis in Eggerthella lenta DSM 2243
Subsystem of AGORA 1.03 Eggerthella lenta DSM 2243, a genome-scale metabolic model of Eggerthella lenta DSM 2243. It holds 11 reactions and 10 genes.

reaction | equation | compartment | EC | gene rule | PMID
adenylsuccinate lyase | N6-(1,2-Dicarboxyethyl)-AMP <-> AMP + Fumarate | cytosol | 4.3.2.2 | g.1738.peg.943 | -
adenylosuccinate lyase | (S)-2-[5-Amino-1-(5-phospho-D-ribosyl)imidazole-4-carboxamido]succinate <-> 5-Amino-1-(5-Phospho-D-ribosyl)imidazole-4-carboxamide + Fumarate | cytosol | 4.3.2.2 | g.1738.peg.943 | -
Phosphoribosylaminoimidazolecarboxamide Formyltransferase | 10-Formyltetrahydrofolate + 5-Amino-1-(5-Phospho-D-ribosyl)imidazole-4-carboxamide <-> 5-Formamido-1-(5-phospho-D-ribosyl)imidazole-4-carboxamide + 5,6,7,8-Tetrahydrofolate | cytosol | 2.1.2.3 | g.1738.peg.1280 | -
IMP Cyclohydrolase | Water + IMP <-> 5-Formamido-1-(5-phospho-D-ribosyl)imidazole-4-carboxamide | cytosol | 2.1.2.3, 3.5.4.10 | g.1738.peg.1280 | -
Glutamine Phosphoribosyldiphosphate Amidotransferase | L-glutamine + Water + 5-Phospho-alpha-D-ribose 1-diphosphate -> L-glutamate(1-) + Diphosphate + 5-Phospho-beta-D-ribosylamine | cytosol | 2.4.2.14 | g.1738.peg.1536 or g.1738.peg.1828 | -
phosphoribosylglycinamide synthetase | ATP + Glycine + 5-Phospho-beta-D-ribosylamine -> ADP + N1-(5-Phospho-D-ribosyl)glycinamide + proton + hydrogenphosphate | cytosol | - | g.1738.peg.264 | -
phosphoribosylglycinamide formyltransferase, irreversible | 10-Formyltetrahydrofolate + N1-(5-Phospho-D-ribosyl)glycinamide -> N2-Formyl-N1-(5-phospho-D-ribosyl)glycinamide + proton + 5,6,7,8-Tetrahydrofolate | cytosol | - | g.1738.peg.1125 | -
Phosphoribosylformylglycinamidine Synthase | ATP + N2-Formyl-N1-(5-phospho-D-ribosyl)glycinamide + L-glutamine + Water -> ADP + 2-(Formamido)-N1-(5-phospho-D-ribosyl)acetamidine + L-glutamate(1-) + proton + hydrogenphosphate | cytosol | 6.3.5.3 | g.1738.peg.648 | -
phosphoribosylaminoimidazole synthase | ATP + 2-(Formamido)-N1-(5-phospho-D-ribosyl)acetamidine -> ADP + 5-amino-1-(5-phospho-D-ribosyl)imidazole + 2 proton + hydrogenphosphate | cytosol | 6.3.3.1 | g.1738.peg.1801 | -
Phosphoribosylaminoimidazole carboxylase | 5-amino-1-(5-phospho-D-ribosyl)imidazole + ATP + Bicarbonate -> 5-amino-1-(5-phospho-D-ribosyl)imidazole-4-carboxylate + ADP + proton + hydrogenphosphate | cytosol | - | g.1738.peg.36 | -
phosphoribosylaminoimidazolesuccinocarboxamide synthase | 5-amino-1-(5-phospho-D-ribosyl)imidazole-4-carboxylate + L-aspartate(1-) + ATP -> (S)-2-[5-Amino-1-(5-phospho-D-ribosyl)imidazole-4-carboxamido]succinate + ADP + proton + hydrogenphosphate | cytosol | 6.3.2.6 | g.1738.peg.498 | -

Genes: g.1738.peg.943, g.1738.peg.1280, g.1738.peg.36, g.1738.peg.1125, g.1738.peg.1536, g.1738.peg.1828, g.1738.peg.264, g.1738.peg.1801, g.1738.peg.498, g.1738.peg.648